One subsystem of 1630135.4 (emmamglass/ProbioticsAndWomensHealth), a genome-scale metabolic model of Dermabacter vaginalis: 19 reactions and 21 genes.
The model file names no subsystems; reactions are grouped by the subsystem or pathway that their identifiers have in BiGG, VMH, KEGG or MetaCyc, so a group may be only a fragment of its pathway.
Gene identifiers with a prefix, such as metf:CFE53_01745, appear to be sequence matches in KEGG and can belong to other species.

1. Udp-4-Amino-4,6-Dideoxy-N-Acetyl-Beta-L-Altrosamine:2-Oxoglutarate Aminotransferase, EC 2.6.1.92
   UDP-2-acetamido-4-amino-2,4,6-trideoxy-beta-L-altrose + 2-Oxoglutarate <=> UDP-2-acetamido-2,6-dideoxy-beta-L-arabino-4-hexulose + L-Glutamate  (cytosol)
   Genes: metf:CFE53_01745

2. UDP-2,4-bis(acetamido)-2,4,6-trideoxy-beta-L-altropyranose hydrolase, EC 3.6.1.57
   UDP-2,4-bis(acetamido)-2,4,6-trideoxy-beta-L-altropyranose + H2O <=> 2,4-Bis(acetamido)-2,4,6-trideoxy-beta-L-altropyranose + UDP  (cytosol)
   Genes: pbh:AAW51_0138

3. phosphoenolpyruvate:2,4-bis(acetylamino)-2,4,6-trideoxy-beta-L-altropyranose transferase (phosphate-hydrolysing, 2,7-acetylamino-transfering, 2-carboxy-2-oxoethyl-forming), EC 2.5.1.97
   H2O + Phosphoenolpyruvate + 2,4-Bis(acetamido)-2,4,6-trideoxy-beta-L-altropyranose => 5,7-Bis(acetylamino)-3,5,7,9-tetradeoxy-L-glycero-alpha-L-manno-2-nonulopyranosonic acid + Phosphate  (cytosol)
   Genes: dat:HRM2_36740

4. chitobiose N-acetylglucosaminohydrolase, EC 3.2.1.52
   Chitobiose + H2O <=> 2 N-Acetyl-beta-D-glucosamine  (cytosol)
   Genes: dva:DAD186_02220 or dva:DAD186_19020 or dva:DAD186_07830 or dva:DAD186_07660 or gdj:Gdia_1396

5. Protein-N(pai)-phosphohistidine:sugar N(pai)-phosphotransferase, EC 2.7.1.69
   N-Acetyl-beta-D-glucosamine + Protein N-pros-phosphohistidine <=> N-Acetyl-D-glucosamine 6-phosphate + Protein histidine  (cytosol)
   Genes: dva:DAD186_07700

6. N-Acetyl-D-glucosamine-6-phosphate amidohydrolase, EC 3.5.1.25
   N-Acetyl-D-glucosamine 6-phosphate + H2O <=> Acetate + D-Glucosamine phosphate  (cytosol)
   Genes: dva:DAD186_13410

7. Atp:D-Glucosamine 6-Phosphotransferase, EC 2.7.1.1, 2.7.1.8
   GLUM + ATP <=> ADP + H+ + D-Glucosamine phosphate  (cytosol)
   Genes: dva:DAD186_07870

8. Phosphoglucosamine Mutase, EC 5.4.2.10
   D-Glucosamine phosphate <=> D-Glucosamine1-phosphate  (cytosol)
   Genes: dva:DAD186_05830

9. Glucosamine-1-Phosphate N-Acetyltransferase, EC 2.3.1.157
   D-Glucosamine1-phosphate + Acetyl-CoA => CoA + H+ + N-Acetyl-D-glucosamine1-phosphate  (cytosol)
   Genes: dva:DAD186_09040

10. Udp-N-Acetylglucosamine Diphosphorylase, EC 2.7.7.23
   UTP + N-Acetyl-D-glucosamine1-phosphate <=> PPi + UDP-N-acetylglucosamine  (cytosol)
   Genes: dva:DAD186_09040

11. Phosphoenolpyruvate:Udp-N-Acetyl-D-Glucosamine 1-Carboxyvinyl-Transferase, EC 2.5.1.7
   UDP-N-acetylglucosamine + Phosphoenolpyruvate => UDP-N-acetylglucosamine enolpyruvate + Phosphate  (cytosol)
   Genes: dva:DAD186_12830

12. UDP-N-acetylmuramate:NADP+ oxidoreductase, EC 1.1.1.158, 1.3.1.98
   NADP + UDP-MurNAc <=> NADPH + H+ + UDP-N-acetylglucosamine enolpyruvate  (cytosol)
   Genes: dva:DAD186_15590

13. UDP-N-acetylmuramate:NADP+ oxidoreductase, EC 1.1.1.158, 1.3.1.98
   UDP-MurNAc + NAD <=> NADH + H+ + UDP-N-acetylglucosamine enolpyruvate  (cytosol)
   Genes: dva:DAD186_15590

14. Udp-N-Acetylglucosamine Hydro-Lyase (Inverting; Udp-2-Acetamido-2,6-Dideoxy-Beta-L-Arabino-Hexos-4-Ulose-Forming), EC 4.2.1.115
   UDP-N-acetylglucosamine => UDP-2-acetamido-2,6-dideoxy-beta-L-arabino-4-hexulose + H2O  (cytosol)
   Genes: dva:DAD186_20560

15. UDP-N-acetyl-D-glucosamine:NAD+ 6-oxidoreductase, EC 1.1.1.136
   H2O + 2 NAD + UDP-N-acetylglucosamine <=> UDP-N-acetyl-D-glucosaminouronate + 2 NADH + 3 H+  (cytosol)
   Genes: djj:COP05_03550

16. D-Glucosamine-6-Phosphate Aminohydrolase (Ketol Isomerizing), EC 3.5.99.6
   H2O + D-Glucosamine phosphate <=> NH3 + 6-O-phosphonato-beta-D-fructofuranose  (cytosol)
   Genes: dva:DAD186_09150

17. N-Acetyl-D-glucosamine 6-phosphate 2-epimerase, EC 5.1.3.9
   N-Acetyl-D-glucosamine 6-phosphate <=> N-Acetylmannosamine 6-phosphate  (cytosol)
   Genes: dva:DAD186_19920

18. N-Acetylmuramate 6-Phosphate Hydro-Lyase (N-Acetyl-D-Glucosamine 6-Phosphate Forming), EC 4.2.1.126
   2-acetamido-3-O-[(1R)-1-carboxylatoethyl]-2-deoxy-6-O-phosphonato-beta-D-glucopyranose + H2O <=> D-Lactate + N-Acetyl-D-glucosamine 6-phosphate  (cytosol)
   Genes: dva:DAD186_07810

19. RXN-1223, EC 3.13.1.1
   UDP-glucose + Sulfite <=> UDP-6-sulfoquinovose + H2O  (cytosol)
   Genes: dva:DAD186_19380

Subsystem: Amino sugar and nucleotide sugar metabolism